Sphingolipid metabolism in Lacticaseibacillus rhamnosus
Subsystem of Lactobacillus rhamnosus strain Lrh21 (Tjmoutinho/Lactobacillus), a genome-scale metabolic model of Lacticaseibacillus rhamnosus. It holds 4 reactions and 3 genes.
The model file names no subsystems; reactions are grouped by the subsystem or pathway that their identifiers have in BiGG, VMH, KEGG or MetaCyc, so a group may be only a fragment of its pathway.

1. beta-D-Galactosyl-1,4-beta-D-glucosylceramide galactohydrolase (rxn11567_c), EC 3.2.1.23
   H2O + LacCer <=> Galactose + Glucocerebroside  (cytosol)
   Genes: 47715_._161_._peg_._2176

2. beta-D-Galactosyl-1,4-beta-D-glucosylceramide galactohydrolase (rxn02409_c), EC 3.2.1.23
   H2O + LacCer <=> beta D-Galactose + Glucocerebroside  (cytosol)
   Genes: 47715_._161_._peg_._2176

3. Sphingomyelin cholinephosphohydrolase (rxn01844_c), EC 3.1.4.12
   H2O + Sphingomyelin <=> H+ + Ceramide + Phosphocholine  (cytosol)
   Genes: 47715_._161_._peg_._1462

4. Acylneuraminyl hydrolase (rxn02821_c), EC 3.2.1.18
   Neu5Ac + Cerebroside <=> H2O + GM4  (cytosol)
   Genes: 47715_._161_._peg_._2875

Genes: 47715_._161_._peg_._2176, 47715_._161_._peg_._1462, 47715_._161_._peg_._2875